Phenylalanine metabolism in Leptotrichia wadei KA00185
Subsystem of AGORA2 Leptotrichia wadei KA00185, a genome-scale metabolic model of Leptotrichia wadei KA00185, version 2.01. It holds 9 reactions and 9 genes.
Reactions are grouped by the subsystem they have in other AGORA2 strains.

1. 3-deoxy-D-arabino-heptulosonate 7-phosphate synthetase, EC 4.1.2.15
   D-Erythrose 4-phosphate + H2O + Phosphoenolpyruvate → 2-Dehydro-3-deoxy-D-arabino-heptonate 7-phosphate + phosphate  (cytoplasm)
   Genes: unknown genes and HMPREF3180_RS06525
   MetaNetX MNXR1486

2. 3-dehydroquinate synthase, EC 4.2.3.4
   2-Dehydro-3-deoxy-D-arabino-heptonate 7-phosphate → 3-Dehydroquinate + phosphate  (cytoplasm)
   Genes: HMPREF3180_RS06505
   MetaNetX MNXR1594

3. 3-dehydroquinate dehydratase, irreversible, EC 4.2.1.10
   3-Dehydroquinate → 3-Dehydroshikimate + H2O  (cytoplasm)
   Genes: HMPREF3180_RS02230
   MetaNetX MNXR55233

4. shikimate dehydrogenase, EC 1.1.1.25
   3-Dehydroshikimate + H+ + NADPH ⇌ NADP+ + Shikimate  (cytoplasm)
   Genes: HMPREF3180_RS02255
   MetaNetX MNXR55917

5. shikimate kinase, EC 2.7.1.71
   ATP + Shikimate → ADP + H+ + Shikimate 5-phosphate  (cytoplasm)
   Genes: HMPREF3180_RS02235
   MetaNetX MNXR4842

6. 3-phosphoshikimate 1-carboxyvinyltransferase, EC 2.5.1.19
   Phosphoenolpyruvate + Shikimate 5-phosphate ⇌ 5-O-(1-Carboxyvinyl)-3-phosphoshikimate + phosphate  (cytoplasm)
   Genes: HMPREF3180_RS06485
   MetaNetX MNXR4464

7. chorismate synthase, EC 4.2.3.5
   5-O-(1-Carboxyvinyl)-3-phosphoshikimate → chorismate + phosphate  (cytoplasm)
   Genes: HMPREF3180_RS06470
   MetaNetX MNXR1160

8. Phenylalanine Transaminase, EC 2.6.1.1, 2.6.1.42, 2.6.1.5, 2.6.1.57, 2.6.1.58, 2.6.1.9
   2-Oxoglutarate + L-phenylalanine ⇌ L-glutamate + keto-phenylpyruvate  (cytoplasm)
   Genes: unknown gene and HMPREF3180_RS06115
   Rhea 25155; KEGG R00694; MetaNetX MNXR102631

9. prephenate dehydratase, EC 4.2.1.51
   H+ + Prephenate → CO2 + H2O + keto-phenylpyruvate  (cytoplasm)
   Genes: HMPREF3180_RS02265
   MetaNetX MNXR4404